Path2Models BMID000000142198: Zeatin biosynthesis
Organism: Campylobacter jejuni subsp. jejuni serotype HS21 (strain M1 / 99/308)
1 reaction and 1 gene.
The model assigns no subsystems; reactions are grouped by the KEGG pathway of their KEGG reaction, so a group may be only a fragment of its pathway. Arrows are two-way because the pipeline did not curate directions.

reaction | equation | compartment | EC | gene rule | PMID
MNXR59223_i: delta2-isopentenyl-diphosphate:tRNA isopentenyltransferase | Dimethylallyl diphosphate + polynucleotide ⇌ diphosphate(3-) + tRNA containing 6-isopentenyladenosine | intracellular | 2.5.1.75, 2.5.1.8 | CJM1_0167 | -